Oxidative phosphorylation in Komagataella pastoris
Subsystem of Pichia pastoris (opencobra/cobratoolbox), a genome-scale metabolic model of Komagataella pastoris. It holds 14 reactions and 114 genes.

- ATP_C10H16N5O13P3 + H2O_H2O => ADP_C10H15N5O10P2 + Orthophosphate_H3PO4 in the cytoplasm. ATPase, encoded by (PAS_chr3_0342) or (PAS_chr1-3_0195) or (PAS_chr1-1_0002) or (PAS_chr1-1_0054) or (PAS_chr1-1_0079) or (PAS_chr1-1_0114) or (PAS_chr1-1_0117) or (PAS_chr1-1_0299) or (PAS_chr1-1_0428) or (PAS_chr1-4_0233) or (PAS_chr1-4_0519) or (PAS_chr2-1_0011) or (PAS_chr2-1_0807) or (PAS_chr2-1_0057) or (PAS_chr2-1_0813) or (PAS_chr2-1_0710) or (PAS_chr2-1_0756) or (PAS_chr3_0342) or (PAS_chr3_0731) or (PAS_chr3_0881) or (PAS_chr3_0918) or (PAS_chr3_1006) or (PAS_chr3_1091) or (PAS_chr4_0736 and PAS_chr4_0731 and PAS_chr4_0226 and PAS_chr4_0300 and PAS_chr4_0387) or (PAS_chr4_0419 and PAS_chr4_0732).
- ATP_C10H16N5O13P3 + H2O_H2O => ADP_C10H15N5O10P2 + Orthophosphate_H3PO4 in the Golgi apparatus. ATPase, encoded by PAS_chr1-4_0325 or PAS_chr4_0662.
- ATP_C10H16N5O13P3 + H2O_H2O => ADP_C10H15N5O10P2 + Orthophosphate_H3PO4 in the cytoplasm. ATPase, encoded by PAS_chr1-1_0087 or PAS_chr1-1_0187 or PAS_chr1-4_0051 or PAS_chr1-4_0118 or PAS_FragB_0039 or PAS_chr2-2_0287 or PAS_chr2-2_0128 or PAS_chr3_0219 or PAS_chr3_0224 or PAS_chr3_0496 or PAS_chr3_0545 or PAS_chr4_0109 or PAS_chr4_0143 or PAS_chr4_0241 or PAS_chr4_0279 or PAS_chr4_0405 or PAS_chr4_0552.
- ATP_C10H16N5O13P3 + H2O_H2O => ADP_C10H15N5O10P2 + Orthophosphate_H3PO4 in the endoplasmic reticulum. ATPase, encoded by PAS_chr2-1_0140 or PAS_chr3_0230 or PAS_chr3_0368 or PAS_FragD_0026.
- 2 Ferricytochrome c_C42H44FeN8O8S2R4 [mitochondria] + 2 H+_H [mitochondria] + Ubiquinol [mitochondria] => 2 H+_H [cytoplasm] + 2 Ferrocytochrome c_C42H44FeN8O8S2R4 [mitochondria] + Ubiquinone [mitochondria]. Ubiquinol:ferricytochrome-c oxidoreductase, encoded by PAS_chr2-1_0850 and PAS_chr1-1_0322 and PAS_chr1-1_0322 and PAS_chr1-4_0313.
- 2 H+_H [cytoplasm] + ADP_C10H15N5O10P2 [mitochondria] + Orthophosphate_H3PO4 [mitochondria] => 3 H+_H [mitochondria] + ATP_C10H16N5O13P3 [mitochondria] + H2O_H2O [mitochondria]. ATP phosphohydrolase (H+/K+-exchanging), encoded by PAS_chr1-1_0191 and PAS_chr1-1_0484 and PAS_chr1-4_0445 and PAS_chr1-4_0465 and PAS_chr2-1_0612 and PAS_chr2-2_0165 and PAS_chr3_0460 and PAS_chr3_1236 and PAS_chr3_1236 and PAS_chr4_0990.
- H+_H + NADH_C21H29N7O14P2 + Ubiquinone => NAD+_C21H28N7O14P2 + Ubiquinol in the mitochondria. NADH:ubiquinone oxidoreductase, encoded by PAS_chr2-1_0456 and PAS_chr3_0808 and PAS_chr4_0120 and PAS_chr2-2_0366 and PAS_chr2-2_0235 and PAS_chr3_0585 and PAS_chr3_0619 and PAS_chr2-2_0462 and PAS_chr2-1_0359 and PAS_chr1-4_0575 and PAS_chr1-4_0371 and PAS_chr4_0535 and PAS_chr4_0355 and PAS_chr3_1188 and PAS_chr4_0142 and PAS_chr1-4_0039.
- 4 Ferrocytochrome c_C42H44FeN8O8S2R4 [mitochondria] + 8 H+_H [mitochondria] + Oxygen_O2 [mitochondria] => 4 H+_H [cytoplasm] + 4 Ferricytochrome c_C42H44FeN8O8S2R4 [mitochondria] + 2 H2O_H2O [mitochondria]. Ferrocytochrome-c:oxygen oxidoreductase, encoded by PAS_chr3_0824 and PAS_chr3_0615 and PAS_chr2-1_0363 and PAS_chr4_0422 and PAS_chr2-2_0266 and PAS_chr2-1_0115 and PAS_chr2-1_0226 and PAS_chr2-1_0344 and PAS_chr2-2_0092 and PAS_chr3_0428 and PAS_chr3_0745 and PAS_chr4_0449 and PAS_chr4_0744.
- 2 H+_H [cytoplasm] + ADP_C10H15N5O10P2 [vacuole] + Orthophosphate_H3PO4 [vacuole] => ATP_C10H16N5O13P3 [vacuole] + H2O_H2O [vacuole] + 3 H+_H [vacuole]. ATP phosphohydrolase (H+/K+-exchanging), encoded by PAS_chr3_0704 and PAS_chr4_0990 and PAS_chr1-1_0195 and PAS_chr3_1236 and PAS_chr2-1_0687 and PAS_c131_0021 and PAS_chr3_1040 and PAS_chr1-3_0066 and PAS_chr2-2_0227 and PAS_chr4_0255 and PAS_chr4_0674 and PAS_chr1-1_0309 and PAS_chr2-1_0246.
- ATP_C10H16N5O13P3 + H2O_H2O => ADP_C10H15N5O10P2 + Orthophosphate_H3PO4 in the mitochondria. ATPase, encoded by PAS_chr3_0365 or PAS_chr3_0402.
- H2O_H2O + Diphosphate_P2H4O7 => H+_H + 2 Orthophosphate_H3PO4 in the mitochondria. diphosphate phosphohydrolase, encoded by PAS_chr1-3_0070.
- 2 H+_H + Ubiquinol + 0.5 Oxygen_O2 => H2O_H2O + Ubiquinone in the mitochondria. Alternative oxidase, encoded by PAS_chr3_0408.
- FADH2_C27H35N9O15P2 + Ubiquinone => FAD_C27H33N9O15P2 + Ubiquinol in the mitochondria. Succinate reductase, encoded by PAS_chr3_1111 and PAS_chr2-2_0283 and PAS_chr4_0733 and PAS_chr1-4_0487 and PAS_chr3_0424.
- Succinate_C4H6O4 + FAD_C27H33N9O15P2 <=> Fumarate_C4H4O4 + FADH2_C27H35N9O15P2 in the mitochondria. Succinate reductase, encoded by PAS_chr3_0225.